One subsystem of Thiomicrospira denitrificans ATCC 33889 SEED model (ModelSEED/ProjectNotebooks), a genome-scale metabolic model of Sulfurimonas denitrificans DSM 1251: 12 reactions and 11 genes.

reaction | equation | compartment | EC | gene rule | PMID
5-Aminolevulinate hydro-lyase(adding 5-aminolevulinate and | 2 5-Aminolevulinate -> 2 H2O + H+ + Porphobilinogen | cytosol | 4.2.1.24 | peg.1481 | -
Porphobilinogen ammonia-lyase (polymerizing) | H2O + 4 Porphobilinogen -> 4 NH3 + Hydroxymethylbilane | cytosol | 2.5.1.61 | peg.1154 | -
Hydroxymethylbilane hydro-lyase(cyclizing) | Hydroxymethylbilane <-> H2O + UroporphyrinogenIII | cytosol | 4.2.1.75 | peg.422 | -
Uroporphyrinogen-III carboxy-lyase | 4 H+ + UroporphyrinogenIII <-> 4 CO2 + CoproporphyrinogenIII | cytosol | 4.1.1.37 | peg.1995 | -
coproporphyrinogen-III:S-adenosyl-L-methionine | 2 S-Adenosyl-L-methionine + CoproporphyrinogenIII <-> 2 CO2 + 2 L-Methionine + ProtoporphyrinogenIX + 2 5'-Deoxyadenosine | cytosol | 1.3.99.22 | peg.1884 | -
S-Adenosyl-L-methionine:uroporphyrin-III C-methyltransferase | 2 S-Adenosyl-L-methionine + UroporphyrinogenIII <-> 2 S-Adenosyl-homocysteine + 2 H+ + Precorrin 2 | cytosol | 2.1.1.107 | peg.550 | -
S-Adenosyl-L-methionine:uroporphyrin-III C-methyltransferase | NAD + Precorrin 2 <-> NADH + H+ + Sirohydrochlorin | cytosol | 1.3.1.76 | (peg.487) or (peg.550) | -
S-Adenosyl-L-methionine:uroporphyrin-III C-methyltransferase | 2 H+ + Siroheme <-> Sirohydrochlorin + Fe2+ | cytosol | 4.99.1.4 | (peg.1768) or (peg.487) | -
Protoporphyrin ferro-lyase | Protoporphyrin + Fe2+ <-> Heme + 2 H+ | cytosol | 4.99.1.1 | peg.1309 | -
Uroporphyrinogen I carboxy-lyase | 4 H+ + UroporphyrinogenI <-> 4 CO2 + CoproporphyrinogenI | cytosol | 4.1.1.37 | peg.1995 | -
L-glutamate-semialdehyde: NADP+ | NADPH + H+ + L-Glutamyl-tRNA-Glu <-> NADP + L-Glutamate1-semialdehyde + tRNA-Glu | cytosol | 1.2.1.70 | peg.1150 | -
(S)-4-Amino-5-oxopentanoate 4,5-aminomutase | 5-Aminolevulinate <-> L-Glutamate1-semialdehyde | cytosol | 5.4.3.8 | peg.1941 | -

Genes: peg.1481, peg.1768, peg.487, peg.422, peg.1995, peg.1154, peg.1150, peg.550, peg.1309, peg.1884, peg.1941

Subsystem: Heme and Siroheme Biosynthesis